Methane metabolism in Methanosarcina barkeri str. Fusaro
Subsystem of Methanosarcina_barkeri_str._fusaro_SEED_model (dengxiao01/model_contorl), a genome-scale metabolic model of Methanosarcina barkeri str. Fusaro. It holds 10 reactions and 30 genes.
The model file names no subsystems; reactions are grouped by the subsystem or pathway that their identifiers have in BiGG, VMH, KEGG or MetaCyc, so a group may be only a fragment of its pathway.

- 5,6,7,8-tetrahydromethanopterin + 4 H(+) + N-formylmethanofuran ⇌ 5-Formyl-5,6,7,8-tetrahydromethanopterin + methanofuran in the cytoplasm. mnxr108138c3 (EC 2.3.1.101), encoded by peg.995.
- coenzyme M-coenzyme B heterodisulfide + dihydromethanophenazine → methanophenazine + coenzyme M + coenzyme B in the cytoplasm. mnxr108955c3 (EC 1.8.98.1), encoded by (peg.3129 and peg.3130 and peg.3131) or peg.3182 or (peg.854 and peg.855).
- 5,6,7,8-tetrahydromethanopterin + methyl-coenzyme M ⇌ 5-methyl-5,6,7,8-tetrahydromethanopterin + coenzyme M in the cytoplasm. mnxr144529c3 (EC 2.1.1.86), encoded by peg.1261 and peg.1262 and peg.1263 and peg.1264 and peg.1265 and peg.1266 and peg.1267 and peg.1268.
- 5,10-methylenetetrahydromethanopterin + 1,5-dihydrocoenzyme F420 ⇌ 5-methyl-5,6,7,8-tetrahydromethanopterin + oxidized coenzyme F420-2 + 5 H(+) in the cytoplasm. mnxr192575c3 (EC 1.5.98.2, 1.5.99.11), encoded by peg.370.
- oxidized coenzyme F420-2 + H2 + 5 H(+) ⇌ 1,5-dihydrocoenzyme F420 in the cytoplasm. mnxr192123c3 (EC 1.12.98.1), encoded by (peg.2084 and peg.2086 and peg.2087) or (peg.627 and peg.628 and peg.630).
- 5,10-methylenetetrahydromethanopterin + oxidized coenzyme F420-2 + 6 H(+) ⇌ 1,5-dihydrocoenzyme F420 + 5,10-methenyl-5,6,7,8-tetrahydromethanopterin in the cytoplasm. mnxr192162c3 (EC 1.12.98.2, 1.5.98.1, 1.5.99.9), encoded by peg.1106.
- coenzyme M-coenzyme B heterodisulfide + methane ⇌ methyl-coenzyme M + coenzyme B in the cytoplasm. mnxr108956c3 (EC 2.8.4.1), encoded by (peg.413 and peg.414) or peg.458.
- beta-D-fructose 6-phosphate ⇌ D-arabino-hex-3-ulose 6-phosphate in the cytoplasm. mnxr109496c3 (EC 5.3.1.27), encoded by peg.3100.
- beta-D-fructose 1,6-bisphosphate ⇌ D-glyceraldehyde 3-phosphate + dihydroxyacetone phosphate in the cytoplasm. mnxr153519c3 (EC 4.1.2.13, 4.1.2.40), encoded by peg.1890 or peg.230.
- formate + NAD(+) → NADH + CO2 in the cytoplasm. mnxr99475c3 (EC 1.17.1.9, 1.2.1.2), encoded by peg.946.